AGORA2 Escherichia coli 96 0427: Transport, periplasmatic (part 3 of 5)
Organism: Escherichia coli 96 0427
1139 reactions.

449. Dihydroxyvoriconazole diffusion extracellular to periplasm
   Dihydroxyvoriconazole [extracellular space] <-> Dihydroxyvoriconazole [periplasm]

450. 2-deoxy-D-ribose diffusion extracellular to periplasm
   2-deoxy-D-ribose [extracellular space] <-> 2-deoxy-D-ribose [periplasm]

451. Deoxyribose transport via ABC system, periplasmatic
   ATP [cytosol] + 2-deoxy-D-ribose [periplasm] + H2O [cytosol] -> ADP [cytosol] + 2-deoxy-D-ribose [cytosol] + H+ [cytosol] + phosphate [cytosol]

452. Deoxyuridine diffusion extracellular to periplasm
   Deoxyuridine [extracellular space] <-> Deoxyuridine [periplasm]

453. deoxyuridine transport in via proton symport, periplasmatic
   Deoxyuridine [periplasm] + H+ [periplasm] -> Deoxyuridine [cytosol] + H+ [cytosol]

454. Dextrorphan O-Glucuronide diffusion extracellular to periplasm
   Dextrorphan O-Glucuronide [extracellular space] <-> Dextrorphan O-Glucuronide [periplasm]

455. Glucuronate transport in via proton symport Dextrorphan O-Glucuronide, periplasmatic
   Dextrorphan O-Glucuronide [periplasm] + H+ [periplasm] -> Dextrorphan O-Glucuronide [cytosol] + H+ [cytosol]

456. beta-glucuronidase reaction product export Dextrorphan, periplasmatic
   Dextrorphan [cytosol] -> Dextrorphan [periplasm]

457. Dextrorphan diffusion extracellular to periplasm
   Dextrorphan [extracellular space] <-> Dextrorphan [periplasm]

458. Efavirenz Glucuronide diffusion extracellular to periplasm
   Efavirenz Glucuronide [extracellular space] <-> Efavirenz Glucuronide [periplasm]

459. Glucuronate transport in via proton symport Efavirenz Glucuronide, periplasmatic
   Efavirenz Glucuronide [periplasm] + H+ [periplasm] -> Efavirenz Glucuronide [cytosol] + H+ [cytosol]

460. beta-glucuronidase reaction product export Efavirenz, periplasmatic
   Efavirenz [cytosol] -> Efavirenz [periplasm]

461. Efavirenz diffusion extracellular to periplasm
   Efavirenz [extracellular space] <-> Efavirenz [periplasm]

462. Eltrombopag Glucuronide (M2) diffusion extracellular to periplasm
   Eltrombopag Glucuronide (M2) [extracellular space] <-> Eltrombopag Glucuronide (M2) [periplasm]

463. Glucuronate transport in via proton symport Eltrombopag Glucuronide (M2), periplasmatic
   Eltrombopag Glucuronide (M2) [periplasm] + H+ [periplasm] -> Eltrombopag Glucuronide (M2) [cytosol] + H+ [cytosol]

464. Eltrombopag M3 (Glucuronide Conjugate) diffusion extracellular to periplasm
   Eltrombopag M3 (Glucuronide Conjugate) [extracellular space] <-> Eltrombopag M3 (Glucuronide Conjugate) [periplasm]

465. Glucuronate transport in via proton symport Eltrombopag M3 (Glucuronide Conjugate), periplasmatic
   Eltrombopag M3 (Glucuronide Conjugate) [periplasm] + H+ [periplasm] -> Eltrombopag M3 (Glucuronide Conjugate) [cytosol] + H+ [cytosol]

466. Eltrombopag M4 (Glucuronide Conjugate) diffusion extracellular to periplasm
   Eltrombopag M4 (Glucuronide Conjugate) [extracellular space] <-> Eltrombopag M4 (Glucuronide Conjugate) [periplasm]

467. Glucuronate transport in via proton symport Eltrombopag M4 (Glucuronide Conjugate), periplasmatic
   Eltrombopag M4 (Glucuronide Conjugate) [periplasm] + H+ [periplasm] -> Eltrombopag M4 (Glucuronide Conjugate) [cytosol] + H+ [cytosol]

468. beta-glucuronidase reaction product export Eltrombopag, periplasmatic
   Eltrombopag [cytosol] -> Eltrombopag [periplasm]

469. Eltrombopag diffusion extracellular to periplasm
   Eltrombopag [extracellular space] <-> Eltrombopag [periplasm]

470. 17beta-estradiol 3-glucosiduronic acid diffusion extracellular to periplasm
   17beta-estradiol 3-glucosiduronic acid [extracellular space] <-> 17beta-estradiol 3-glucosiduronic acid [periplasm]

471. Glucuronate transport in via proton symport estradiol-17-glucuronide, periplasmatic
   17beta-estradiol 3-glucosiduronic acid [periplasm] + H+ [periplasm] -> 17beta-estradiol 3-glucosiduronic acid [cytosol] + H+ [cytosol]

472. beta-glucuronidase reaction product export estradiol, periplasmatic
   Estradiol c [cytosol] -> Estradiol c [periplasm]

473. estradiol diffusion extracellular to periplasm
   Estradiol c [extracellular space] <-> Estradiol c [periplasm]

474. 16-Glucuronide-estriol diffusion extracellular to periplasm
   16-Glucuronide-estriol [extracellular space] <-> 16-Glucuronide-estriol [periplasm]

475. Glucuronate transport in via proton symport estriol-16-glucuronide, periplasmatic
   16-Glucuronide-estriol [periplasm] + H+ [periplasm] -> 16-Glucuronide-estriol [cytosol] + H+ [cytosol]

476. beta-glucuronidase reaction product export estriol, periplasmatic
   Estriol c [cytosol] -> Estriol c [periplasm]

477. estriol diffusion extracellular to periplasm
   Estriol c [extracellular space] <-> Estriol c [periplasm]

478. estrone 3-glucosiduronic acid diffusion extracellular to periplasm
   estrone 3-glucosiduronic acid [extracellular space] <-> estrone 3-glucosiduronic acid [periplasm]

479. Glucuronate transport in via proton symport Estrone-3-glucuronide, periplasmatic
   estrone 3-glucosiduronic acid [periplasm] + H+ [periplasm] -> estrone 3-glucosiduronic acid [cytosol] + H+ [cytosol]

480. estrone diffusion extracellular to periplasm
   Estrone cytosol [extracellular space] <-> Estrone cytosol [periplasm]

481. beta-glucuronidase reaction product export estrone, periplasmatic
   Estrone cytosol [cytosol] -> Estrone cytosol [periplasm]

482. etha[c] diffusion extracellular to periplasm
   Ethanolamine [extracellular space] <-> Ethanolamine [periplasm]

483. Ethanolamine transport in via proton symport, periplasmatic
   Ethanolamine [periplasm] + H+ [periplasm] -> Ethanolamine [cytosol] + H+ [cytosol]

484. ethanesulfonate diffusion extracellular to periplasm
   ethanesulfonate [extracellular space] <-> ethanesulfonate [periplasm]

485. ethanesulfonate transport via ABC system, periplasmatic
   ATP [cytosol] + ethanesulfonate [periplasm] + H2O [cytosol] -> ADP [cytosol] + ethanesulfonate [cytosol] + H+ [cytosol] + phosphate [cytosol]

486. ethanol diffusion extracellular to periplasm
   Ethanol [extracellular space] <-> Ethanol [periplasm]

487. ethanol reversible transport via proton symport, periplasmatic
   Ethanol [periplasm] + H+ [periplasm] <-> Ethanol [cytosol] + H+ [cytosol]

488. Ezetimibe Glucuronide diffusion extracellular to periplasm
   Ezetimibe Glucuronide [extracellular space] <-> Ezetimibe Glucuronide [periplasm]

489. Glucuronate transport in via proton symport Ezetimibe Glucuronide, periplasmatic
   Ezetimibe Glucuronide [periplasm] + H+ [periplasm] -> Ezetimibe Glucuronide [cytosol] + H+ [cytosol]

490. beta-glucuronidase reaction product export Ezetimibe, periplasmatic
   Ezetimibe [cytosol] -> Ezetimibe [periplasm]

491. Ezetimibe diffusion extracellular to periplasm
   Ezetimibe [extracellular space] <-> Ezetimibe [periplasm]

492. formaldehyde diffusion extracellular to periplasm
   formaldehyde [extracellular space] <-> formaldehyde [periplasm]

493. Free Diffusion, periplasmatic
   formaldehyde [periplasm] <-> formaldehyde [cytosol]

494. 5-Fluorocytosine diffusion extracellular to periplasm
   5-Fluorocytosine [extracellular space] <-> 5-Fluorocytosine [periplasm]

495. 5-fluorocytosine transport via Faciliated Diffusion, periplasmatic
   5-Fluorocytosine [periplasm] <-> 5-Fluorocytosine [cytosol]

496. Fe2+ diffusion extracellular to periplasm
   Fe2+ [extracellular space] <-> Fe2+ [periplasm]

497. iron (II) transport via ABC system, periplasmatic
   ATP [cytosol] + Fe2+ [periplasm] + H2O [cytosol] -> ADP [cytosol] + Fe2+ [cytosol] + H+ [cytosol] + phosphate [cytosol]

498. Fe3+ diffusion extracellular to periplasm
   Fe3+ [extracellular space] <-> Fe3+ [periplasm]

499. iron (III) transport via ABC system, periplasmatic, EC 3.6.3.30
   ATP [cytosol] + Fe3+ [periplasm] + H2O [cytosol] -> ADP [cytosol] + Fe3+ [cytosol] + H+ [cytosol] + phosphate [cytosol]

500. iron III transport, periplasmatic
   Fe3+ [periplasm] -> Fe3+ [cytosol]

501. Ferrichrome diffusion extracellular to periplasm
   Ferrichrome [extracellular space] <-> Ferrichrome [periplasm]

502. Ferrichrome transport via ABC module, periplasmatic, EC 3.6.3.34
   ATP [cytosol] + Ferrichrome [periplasm] + H2O [cytosol] -> ADP [cytosol] + Ferrichrome [cytosol] + H+ [cytosol] + phosphate [cytosol]

503. Folate secretion, periplasmatic
   Folate [cytosol] -> Folate [periplasm]

504. Folate diffusion extracellular to periplasm
   Folate [extracellular space] <-> Folate [periplasm]

505. Formate diffusion extracellular to periplasm
   Formate [extracellular space] <-> Formate [periplasm]

506. formate transport in via proton symport, periplasmatic
   Formate [periplasm] + H+ [periplasm] <-> Formate [cytosol] + H+ [cytosol]

507. D-Fructuronate diffusion extracellular to periplasm
   D-Fructuronate [extracellular space] <-> D-Fructuronate [periplasm]

508. D-fructuronate transport via proton symport, reversible, periplasmatic
   D-Fructuronate [periplasm] + H+ [periplasm] <-> D-Fructuronate [cytosol] + H+ [cytosol]

509. D-Fructose diffusion extracellular to periplasm
   D-Fructose [extracellular space] <-> D-Fructose [periplasm]

510. D-fructose transport via PEP:Pyr PTS, periplasmatic
   D-Fructose [periplasm] + Phosphoenolpyruvate [cytosol] -> D-Fructose 1-phosphate [cytosol] + Pyruvate [cytosol]

511. L-Fucose 1-phosphate diffusion extracellular to periplasm
   L-Fucose 1-phosphate [extracellular space] <-> L-Fucose 1-phosphate [periplasm]

512. Fucose 1-phosphate transport via phosphate antiport, periplasmatic
   L-Fucose 1-phosphate [periplasm] + 2 phosphate [cytosol] <-> L-Fucose 1-phosphate [cytosol] + 2 phosphate [periplasm]

513. Fumarate diffusion extracellular to periplasm
   Fumarate [extracellular space] <-> Fumarate [periplasm]

514. Fumarate transport via proton symport (2 H), periplasmatic
   Fumarate [periplasm] + 2 H+ [periplasm] -> Fumarate [cytosol] + 2 H+ [cytosol]

515. Fumarate transport via diffusion, periplasmatic
   Fumarate [cytosol] <-> Fumarate [periplasm]

516. fumarate irreversible transport via symport, periplasmatic
   Fumarate [periplasm] + H+ [periplasm] -> Fumarate [cytosol] + H+ [cytosol]

517. fluvstatin-glucuronide diffusion extracellular to periplasm
   fluvstatin-glucuronide [extracellular space] <-> fluvstatin-glucuronide [periplasm]

518. Glucuronate transport in via proton symport fluvstatin-glucuronide, periplasmatic
   fluvstatin-glucuronide [periplasm] + H+ [periplasm] -> fluvstatin-glucuronide [cytosol] + H+ [cytosol]

519. des-isopropyl-dihydro-fluvastatin-tetranor-glucuronide diffusion extracellular to periplasm
   des-isopropyl-dihydro-fluvastatin-tetranor-glucuronide [extracellular space] <-> des-isopropyl-dihydro-fluvastatin-tetranor-glucuronide [periplasm]

520. Glucuronate transport in via proton symport des-isopropyl-dihydro-fluvastatin-tetranor-glucuronide, periplasmatic
   des-isopropyl-dihydro-fluvastatin-tetranor-glucuronide [periplasm] + H+ [periplasm] -> des-isopropyl-dihydro-fluvastatin-tetranor-glucuronide [cytosol] + H+ [cytosol]

521. beta-glucuronidase reaction product export des-isopropyl-dihydro-fluvastatin-tetranor, periplasmatic
   des-isopropyl-dihydro-fluvastatin-tetranor [cytosol] -> des-isopropyl-dihydro-fluvastatin-tetranor [periplasm]

522. des-isopropyl-dihydro-fluvastatin-tetranor diffusion extracellular to periplasm
   des-isopropyl-dihydro-fluvastatin-tetranor [extracellular space] <-> des-isopropyl-dihydro-fluvastatin-tetranor [periplasm]

523. beta-glucuronidase reaction product export fluvastatin, periplasmatic
   fluvastatin [cytosol] -> fluvastatin [periplasm]

524. fluvastatin diffusion extracellular to periplasm
   fluvastatin [extracellular space] <-> fluvastatin [periplasm]

525. D-Glucose 6-phosphate diffusion extracellular to periplasm
   D-Glucose 6-phosphate [extracellular space] <-> D-Glucose 6-phosphate [periplasm]

526. Glucose-6-phosphate transport via phosphate antiport, periplasmatic
   D-Glucose 6-phosphate [periplasm] + 2 phosphate [cytosol] -> D-Glucose 6-phosphate [cytosol] + 2 phosphate [periplasm]

527. D-Galactonate diffusion extracellular to periplasm
   D-Galactonate [extracellular space] <-> D-Galactonate [periplasm]

528. D-galactonate transport via proton symport, reversible, periplasmatic
   D-Galactonate [periplasm] + H+ [periplasm] <-> D-Galactonate [cytosol] + H+ [cytosol]

529. D-Galactarate diffusion extracellular to periplasm
   D-Galactarate [extracellular space] <-> D-Galactarate [periplasm]

530. galactarate transport in via proton symport, periplasmatic
   D-Galactarate [periplasm] + H+ [periplasm] <-> D-Galactarate [cytosol] + H+ [cytosol]

531. galactitol diffusion extracellular to periplasm
   galactitol [extracellular space] <-> galactitol [periplasm]

532. Galactitol transport via PEP:Pyr PTS, periplasmatic
   galactitol [periplasm] + Phosphoenolpyruvate [cytosol] -> Galactitol 1-phosphate [cytosol] + Pyruvate [cytosol]

533. galacturonate transport in via proton symport, periplasmatic
   D-Galacturonate [cytosol] + H+ [cytosol] <-> D-Galacturonate [periplasm] + H+ [periplasm]

534. D-Galacturonate diffusion extracellular to periplasm
   D-Galacturonate [extracellular space] <-> D-Galacturonate [periplasm]

535. D-Galactose diffusion extracellular to periplasm
   D-Galactose [extracellular space] <-> D-Galactose [periplasm]

536. D-galactose transport via ABC system, periplasmatic, EC 3.6.3.17
   ATP [cytosol] + D-Galactose [periplasm] + H2O [cytosol] -> ADP [cytosol] + D-Galactose [cytosol] + H+ [cytosol] + phosphate [cytosol]

537. Galactose Transport (Uniport), periplasmatic
   D-Galactose [periplasm] <-> D-Galactose [cytosol]

538. D-Galactose Transport via Proton Symport, periplasmatic
   D-Galactose [periplasm] + 2 H+ [periplasm] -> D-Galactose [cytosol] + 2 H+ [cytosol]

539. D-Glucosamine diffusion extracellular to periplasm
   D-Glucosamine [extracellular space] <-> D-Glucosamine [periplasm]

540. D-glucosamine transport via PEP:Pyr PTS, periplasmatic
   D-Glucosamine [periplasm] + Phosphoenolpyruvate [cytosol] -> D-Glucosamine 6-phosphate [cytosol] + Pyruvate [cytosol]

541. gamma-butyrobetaine transport, periplasmatic
   gamma-butyrobetaine [cytosol] -> gamma-butyrobetaine [periplasm]

542. Glycocholate diffusion extracellular to periplasm
   glycocholate [extracellular space] <-> glycocholate [periplasm]

543. glucuronide-conjugate of 3-methoxy-acetaminophen diffusion extracellular to periplasm
   glucuronide-conjugate of 3-methoxy-acetaminophen [extracellular space] <-> glucuronide-conjugate of 3-methoxy-acetaminophen [periplasm]

544. Glucuronate transport in via proton symport glucuronide-conjugate of 3-methoxy-acetaminophen, periplasmatic
   glucuronide-conjugate of 3-methoxy-acetaminophen [periplasm] + H+ [periplasm] -> glucuronide-conjugate of 3-methoxy-acetaminophen [cytosol] + H+ [cytosol]

545. D-gluconate diffusion extracellular to periplasm
   D-gluconate [extracellular space] <-> D-gluconate [periplasm]

546. D-gluconate transport via proton symport, reversible, periplasmatic
   D-gluconate [periplasm] + H+ [periplasm] <-> D-gluconate [cytosol] + H+ [cytosol]

547. D-glucarate(2-) diffusion extracellular to periplasm
   D-glucarate(2-) [extracellular space] <-> D-glucarate(2-) [periplasm]

548. glucarate transport in via proton symport, periplasmatic
   D-glucarate(2-) [periplasm] + H+ [periplasm] <-> D-glucarate(2-) [cytosol] + H+ [cytosol]

549. D-glucuronate diffusion extracellular to periplasm
   D-glucuronate [extracellular space] <-> D-glucuronate [periplasm]

550. glucuronate transport in via proton symport, periplasmatic
   D-glucuronate [periplasm] + H+ [periplasm] <-> D-glucuronate [cytosol] + H+ [cytosol]

551. D-glucose diffusion extracellular to periplasm
   D-glucose [extracellular space] <-> D-glucose [periplasm]

552. D-glucose transport via ABC system, periplasmatic, EC 3.6.3.17
   ATP [cytosol] + D-glucose [periplasm] + H2O [cytosol] -> ADP [cytosol] + D-glucose [cytosol] + H+ [cytosol] + phosphate [cytosol]

553. D-glucose transport via PEP:Pyr PTS, periplasmatic
   D-glucose [periplasm] + Phosphoenolpyruvate [cytosol] -> D-Glucose 6-phosphate [cytosol] + Pyruvate [cytosol]

554. L-glutamine diffusion extracellular to periplasm
   L-glutamine [extracellular space] <-> L-glutamine [periplasm]

555. L-glutamine transport via ABC system, periplasmatic, EC 3.6.3.21
   ATP [cytosol] + L-glutamine [periplasm] + H2O [cytosol] -> ADP [cytosol] + L-glutamine [cytosol] + H+ [cytosol] + phosphate [cytosol]

556. L-glutamine reversible transport via proton symport, periplasmatic
   L-glutamine [periplasm] + H+ [periplasm] <-> L-glutamine [cytosol] + H+ [cytosol]

557. Galantamine Glucuronide diffusion extracellular to periplasm
   Galantamine Glucuronide [extracellular space] <-> Galantamine Glucuronide [periplasm]

558. Glucuronate transport in via proton symport Galantamine Glucuronide, periplasmatic
   Galantamine Glucuronide [periplasm] + H+ [periplasm] -> Galantamine Glucuronide [cytosol] + H+ [cytosol]

559. beta-glucuronidase reaction product export Galantamine, periplasmatic
   Galantamine [cytosol] -> Galantamine [periplasm]

560. Galantamine diffusion extracellular to periplasm
   Galantamine [extracellular space] <-> Galantamine [periplasm]

561. L-glutamate diffusion extracellular to periplasm
   L-glutamate [extracellular space] <-> L-glutamate [periplasm]

562. L-glutamate transport via ABC system, periplasmatic, EC 3.6.3.21
   ATP [cytosol] + L-glutamate [periplasm] + H2O [cytosol] -> ADP [cytosol] + L-glutamate [cytosol] + H+ [cytosol] + phosphate [cytosol]

563. L-glutamate transport in via proton symport, periplasmatic
   L-glutamate [periplasm] + H+ [periplasm] -> L-glutamate [cytosol] + H+ [cytosol]

564. Major Facilitator (Mfs) Tcdb:2.A.18.6.3, periplasmatic
   L-glutamate [periplasm] + Sodium [periplasm] -> L-glutamate [cytosol] + Sodium [cytosol]

565. Glycyl-L-asparagine diffusion extracellular to periplasm
   Glycyl-L-asparagine [extracellular space] <-> Glycyl-L-asparagine [periplasm]

566. Glycyl-L-asparagine transport via ABC system, periplasmatic
   ATP [cytosol] + Glycyl-L-asparagine [periplasm] + H2O [cytosol] -> ADP [cytosol] + Glycyl-L-asparagine [cytosol] + H+ [cytosol] + phosphate [cytosol]

567. Glycyl-L-aspartate diffusion extracellular to periplasm
   Glycyl-L-aspartate [extracellular space] <-> Glycyl-L-aspartate [periplasm]

568. Glycyl-L-aspartate transport via ABC system, periplasmatic
   ATP [cytosol] + Glycyl-L-aspartate [periplasm] + H2O [cytosol] -> ADP [cytosol] + Glycyl-L-aspartate [cytosol] + H+ [cytosol] + phosphate [cytosol]

569. glycine betaine diffusion extracellular to periplasm
   glycine betaine [extracellular space] <-> glycine betaine [periplasm]

570. Glycine betaine transport via ABC system, periplasmatic
   ATP [cytosol] + glycine betaine [periplasm] + H2O [cytosol] -> ADP [cytosol] + glycine betaine [cytosol] + H+ [cytosol] + phosphate [cytosol]

571. Glycine betaine transport via proton symport, reversible, periplasmatic
   glycine betaine [periplasm] + H+ [periplasm] <-> glycine betaine [cytosol] + H+ [cytosol]

572. Glycerol 3-phosphate diffusion extracellular to periplasm
   Glycerol 3-phosphate [extracellular space] <-> Glycerol 3-phosphate [periplasm]

573. sn-Glycerol 3-phosphate transport via ABC system, periplasmatic, EC 3.6.3.20
   ATP [cytosol] + Glycerol 3-phosphate [periplasm] + H2O [cytosol] -> ADP [cytosol] + Glycerol 3-phosphate [cytosol] + H+ [cytosol] + phosphate [cytosol]

574. glycerol-3-phosphate transport in via proton symport irreversible, periplasmatic
   Glycerol 3-phosphate [periplasm] + H+ [periplasm] -> Glycerol 3-phosphate [cytosol] + H+ [cytosol]

575. Gly-Cys diffusion extracellular to periplasm
   Gly-Cys [extracellular space] <-> Gly-Cys [periplasm]

576. Gly-Cys ABC transporter, periplasmatic
   ATP [cytosol] + Gly-Cys [periplasm] + H2O [cytosol] -> ADP [cytosol] + Gly-Cys [cytosol] + H+ [cytosol] + phosphate [cytosol]

577. Glycerol diffusion extracellular to periplasm
   Glycerol [extracellular space] <-> Glycerol [periplasm]

578. Glycerol Transport via Channel, periplasmatic
   Glycerol [cytosol] <-> Glycerol [periplasm]

579. Glycyl-L-glutamine diffusion extracellular to periplasm
   Glycyl-L-glutamine [extracellular space] <-> Glycyl-L-glutamine [periplasm]

580. Glycyl-L-glutamine transport via ABC system, periplasmatic
   ATP [cytosol] + Glycyl-L-glutamine [periplasm] + H2O [cytosol] -> ADP [cytosol] + Glycyl-L-glutamine [cytosol] + H+ [cytosol] + phosphate [cytosol]

581. Glycyl-L-glutamate diffusion extracellular to periplasm
   Glycyl-L-glutamate [extracellular space] <-> Glycyl-L-glutamate [periplasm]

582. Glycyl-L-glutamate transport via ABC system, periplasmatic
   ATP [cytosol] + Glycyl-L-glutamate [periplasm] + H2O [cytosol] -> ADP [cytosol] + Glycyl-L-glutamate [cytosol] + H+ [cytosol] + phosphate [cytosol]

583. Glycylleucine diffusion extracellular to periplasm
   Glycylleucine [extracellular space] <-> Glycylleucine [periplasm]

584. Transport of Glycylleucine by the Apical Pept1 Amino Acid Transporters, periplasmatic
   Glycylleucine [periplasm] + H+ [periplasm] -> Glycylleucine [cytosol] + H+ [cytosol]

585. Glycyl-L-methionine diffusion extracellular to periplasm
   Glycyl-L-methionine [extracellular space] <-> Glycyl-L-methionine [periplasm]

586. Glycyl-L-methionine transport via ABC system, periplasmatic
   ATP [cytosol] + Glycyl-L-methionine [periplasm] + H2O [cytosol] -> ADP [cytosol] + Glycyl-L-methionine [cytosol] + H+ [cytosol] + phosphate [cytosol]

587. Glycylphenylalanine diffusion extracellular to periplasm
   Glycylphenylalanine [extracellular space] <-> Glycylphenylalanine [periplasm]

588. Glycyl-L-phenylalanine transport via ABC system, periplasmatic
   ATP [cytosol] + Glycylphenylalanine [periplasm] + H2O [cytosol] -> ADP [cytosol] + Glycylphenylalanine [cytosol] + H+ [cytosol] + phosphate [cytosol]

589. Glycylproline diffusion extracellular to periplasm
   Glycylproline [extracellular space] <-> Glycylproline [periplasm]

590. Glycyl-L-proline transport via ABC system, periplasmatic
   ATP [cytosol] + Glycylproline [periplasm] + H2O [cytosol] -> ADP [cytosol] + Glycylproline [cytosol] + H+ [cytosol] + phosphate [cytosol]

591. Glycyl-L-tyrosine diffusion extracellular to periplasm
   Glycyl-L-tyrosine [extracellular space] <-> Glycyl-L-tyrosine [periplasm]

592. Glycyl-L-tyrosine transport via ABC system, periplasmatic
   ATP [cytosol] + Glycyl-L-tyrosine [periplasm] + H2O [cytosol] -> ADP [cytosol] + Glycyl-L-tyrosine [cytosol] + H+ [cytosol] + phosphate [cytosol]

593. Glycine diffusion extracellular to periplasm
   Glycine [extracellular space] <-> Glycine [periplasm]

594. Glycine Reversible Transport via Proton Symport, periplasmatic
   Glycine [periplasm] + H+ [periplasm] <-> Glycine [cytosol] + H+ [cytosol]

595. Gemfibrozil 1-O-Beta-Glucuronide diffusion extracellular to periplasm
   Gemfibrozil 1-O-Beta-Glucuronide [extracellular space] <-> Gemfibrozil 1-O-Beta-Glucuronide [periplasm]

596. Glucuronate transport in via proton symport Gemfibrozil 1-O-Beta-Glucuronide, periplasmatic
   Gemfibrozil 1-O-Beta-Glucuronide [periplasm] + H+ [periplasm] -> Gemfibrozil 1-O-Beta-Glucuronide [cytosol] + H+ [cytosol]

597. M3 Glucuronide diffusion extracellular to periplasm
   M3 Glucuronide [extracellular space] <-> M3 Glucuronide [periplasm]

598. Glucuronate transport in via proton symport M3 Glucuronide, periplasmatic
   M3 Glucuronide [periplasm] + H+ [periplasm] -> M3 Glucuronide [cytosol] + H+ [cytosol]

599. beta-glucuronidase reaction product export Gemfibrozil M3 (Benzoic Acid Metabolite), periplasmatic
   Gemfibrozil M3 (Benzoic Acid Metabolite) [cytosol] -> Gemfibrozil M3 (Benzoic Acid Metabolite) [periplasm]

600. Gemfibrozil M3 (Benzoic Acid Metabolite) diffusion extracellular to periplasm
   Gemfibrozil M3 (Benzoic Acid Metabolite) [extracellular space] <-> Gemfibrozil M3 (Benzoic Acid Metabolite) [periplasm]

601. M2 Glucuronide diffusion extracellular to periplasm
   M2 Glucuronide [extracellular space] <-> M2 Glucuronide [periplasm]

602. Glucuronate transport in via proton symport M2 Glucuronide, periplasmatic
   M2 Glucuronide [periplasm] + H+ [periplasm] -> M2 Glucuronide [cytosol] + H+ [cytosol]

603. beta-glucuronidase reaction product export Gemfibrozil M2 (Benzyl Alcohol Metabolite), periplasmatic
   Gemfibrozil M2 (Benzyl Alcohol Metabolite) [cytosol] -> Gemfibrozil M2 (Benzyl Alcohol Metabolite) [periplasm]

604. Gemfibrozil M2 (Benzyl Alcohol Metabolite) diffusion extracellular to periplasm
   Gemfibrozil M2 (Benzyl Alcohol Metabolite) [extracellular space] <-> Gemfibrozil M2 (Benzyl Alcohol Metabolite) [periplasm]

605. M1 Glucuronide diffusion extracellular to periplasm
   M1 Glucuronide [extracellular space] <-> M1 Glucuronide [periplasm]

606. Glucuronate transport in via proton symport M1 Glucuronide, periplasmatic
   M1 Glucuronide [periplasm] + H+ [periplasm] -> M1 Glucuronide [cytosol] + H+ [cytosol]

607. beta-glucuronidase reaction product export Gemfibrozil M1 (4-Ring Hydroxylated Metabolite), periplasmatic
   Gemfibrozil M1 (4-Ring Hydroxylated Metabolite) [cytosol] -> Gemfibrozil M1 (4-Ring Hydroxylated Metabolite) [periplasm]

608. Gemfibrozil M1 (4-Ring Hydroxylated Metabolite) diffusion extracellular to periplasm
   Gemfibrozil M1 (4-Ring Hydroxylated Metabolite) [extracellular space] <-> Gemfibrozil M1 (4-Ring Hydroxylated Metabolite) [periplasm]

609. beta-glucuronidase reaction product export Gemfibrozil, periplasmatic
   Gemfibrozil [cytosol] -> Gemfibrozil [periplasm]

610. Gemfibrozil diffusion extracellular to periplasm
   Gemfibrozil [extracellular space] <-> Gemfibrozil [periplasm]

611. Guanosine diffusion extracellular to periplasm
   Guanosine [extracellular space] <-> Guanosine [periplasm]

612. Guanosine Transport in via Proton Symport Reversible, periplasmatic
   Guanosine [periplasm] + H+ [periplasm] <-> Guanosine [cytosol] + H+ [cytosol]

613. glucuronide-thiomethyl-acetaminophen conjugate diffusion extracellular to periplasm
   glucuronide-thiomethyl-acetaminophen conjugate [extracellular space] <-> glucuronide-thiomethyl-acetaminophen conjugate [periplasm]

614. Glucuronate transport in via proton symport glucuronide-thiomethyl-acetaminophen conjugate, periplasmatic
   glucuronide-thiomethyl-acetaminophen conjugate [periplasm] + H+ [periplasm] -> glucuronide-thiomethyl-acetaminophen conjugate [cytosol] + H+ [cytosol]

615. Water diffusion extracellular to periplasm
   H2O [extracellular space] <-> H2O [periplasm]

616. H2O Transport via Diffusion, periplasmatic
   H2O [periplasm] <-> H2O [cytosol]

617. hydrogen transport, periplasmatic
   Hydrogen [cytosol] <-> Hydrogen [periplasm]

618. Hydrogen diffusion extracellular to periplasm
   Hydrogen [extracellular space] <-> Hydrogen [periplasm]

619. Hexadecanoate (n-C16:0) diffusion extracellular to periplasm
   Hexadecanoate (n-C16:0) [extracellular space] <-> Hexadecanoate (n-C16:0) [periplasm]

620. Hexadecanoate transport via proton symport, periplasmatic
   H+ [periplasm] + Hexadecanoate (n-C16:0) [periplasm] -> H+ [cytosol] + Hexadecanoate (n-C16:0) [cytosol]

621. hexanesulfonate diffusion extracellular to periplasm
   hexanesulfonate [extracellular space] <-> hexanesulfonate [periplasm]

622. hexanesulfonate transport via ABC system, periplasmatic
   ATP [cytosol] + H2O [cytosol] + hexanesulfonate [periplasm] -> ADP [cytosol] + H+ [cytosol] + hexanesulfonate [cytosol] + phosphate [cytosol]

623. Mercury (Hg+2) ABC transporter, periplasmatic
   ATP [cytosol] + H2O [cytosol] + Hg2+ [cytosol] -> ADP [cytosol] + H+ [cytosol] + Hg2+ [periplasm] + phosphate [cytosol]

624. Hg2+ diffusion extracellular to periplasm
   Hg2+ [extracellular space] <-> Hg2+ [periplasm]

625. L-histidine diffusion extracellular to periplasm
   L-histidine [extracellular space] <-> L-histidine [periplasm]

626. Transport of L-Histidine by Y+ Transporter, periplasmatic
   L-histidine [cytosol] <-> L-histidine [periplasm]

627. L-histidine transport via ABC system, periplasmatic, EC 3.6.3.21
   ATP [cytosol] + H2O [cytosol] + L-histidine [periplasm] -> ADP [cytosol] + H+ [cytosol] + L-histidine [cytosol] + phosphate [cytosol]

628. L histidine transport in via proton symport, periplasmatic
   H+ [periplasm] + L-histidine [periplasm] -> H+ [cytosol] + L-histidine [cytosol]

629. Hesperetin 3,7-Diglucuronide diffusion extracellular to periplasm
   Hesperetin 3,7-Diglucuronide [extracellular space] <-> Hesperetin 3,7-Diglucuronide [periplasm]

630. Glucuronate transport in via proton symport Hesperetin 3 7-Diglucuronide, periplasmatic
   H+ [periplasm] + Hesperetin 3,7-Diglucuronide [periplasm] -> H+ [cytosol] + Hesperetin 3,7-Diglucuronide [cytosol]

631. Hesperetin 3-O-Glucuronide 7-Sulfate diffusion extracellular to periplasm
   Hesperetin 3-O-Glucuronide 7-Sulfate [extracellular space] <-> Hesperetin 3-O-Glucuronide 7-Sulfate [periplasm]

632. Glucuronate transport in via proton symport Hesperetin 3-O-Glucuronide 7-Sulfate, periplasmatic
   H+ [periplasm] + Hesperetin 3-O-Glucuronide 7-Sulfate [periplasm] -> H+ [cytosol] + Hesperetin 3-O-Glucuronide 7-Sulfate [cytosol]

633. Hesperetin 3-O-Glucuronide (Aglycone Of Hesperidin) diffusion extracellular to periplasm
   Hesperetin 3-O-Glucuronide (Aglycone Of Hesperidin) [extracellular space] <-> Hesperetin 3-O-Glucuronide (Aglycone Of Hesperidin) [periplasm]

634. Glucuronate transport in via proton symport Hesperetin 3-O-Glucuronide (Aglycone Of Hesperidin), periplasmatic
   H+ [periplasm] + Hesperetin 3-O-Glucuronide (Aglycone Of Hesperidin) [periplasm] -> H+ [cytosol] + Hesperetin 3-O-Glucuronide (Aglycone Of Hesperidin) [cytosol]

635. beta-glucuronidase reaction product export Hesperetin 3-O-Glucuronide (Aglycone Of Hesperidin), periplasmatic
   Hesperetin 3-O-Glucuronide (Aglycone Of Hesperidin) [cytosol] -> Hesperetin 3-O-Glucuronide (Aglycone Of Hesperidin) [periplasm]

636. beta-glucuronidase reaction product export Hesperetin 3-O-Sulfate, periplasmatic
   Hesperetin 3-O-Sulfate [cytosol] -> Hesperetin 3-O-Sulfate [periplasm]

637. Hesperetin 3-O-Sulfate diffusion extracellular to periplasm
   Hesperetin 3-O-Sulfate [extracellular space] <-> Hesperetin 3-O-Sulfate [periplasm]

638. Hesperetin 7-O-Glucuronide 3-Sulfate diffusion extracellular to periplasm
   Hesperetin 7-O-Glucuronide 3-Sulfate [extracellular space] <-> Hesperetin 7-O-Glucuronide 3-Sulfate [periplasm]

639. Glucuronate transport in via proton symport Hesperetin 7-O-Glucuronide 3-Sulfate, periplasmatic
   H+ [periplasm] + Hesperetin 7-O-Glucuronide 3-Sulfate [periplasm] -> H+ [cytosol] + Hesperetin 7-O-Glucuronide 3-Sulfate [cytosol]

640. Hesperetin 7-O-Glucuronide (Aglycone Of Hesperidin) diffusion extracellular to periplasm
   Hesperetin 7-O-Glucuronide (Aglycone Of Hesperidin) [extracellular space] <-> Hesperetin 7-O-Glucuronide (Aglycone Of Hesperidin) [periplasm]

641. Glucuronate transport in via proton symport Hesperetin 7-O-Glucuronide (Aglycone Of Hesperidin), periplasmatic
   H+ [periplasm] + Hesperetin 7-O-Glucuronide (Aglycone Of Hesperidin) [periplasm] -> H+ [cytosol] + Hesperetin 7-O-Glucuronide (Aglycone Of Hesperidin) [cytosol]

642. beta-glucuronidase reaction product export Hesperetin 7-O-Glucuronide (Aglycone Of Hesperidin), periplasmatic
   Hesperetin 7-O-Glucuronide (Aglycone Of Hesperidin) [cytosol] -> Hesperetin 7-O-Glucuronide (Aglycone Of Hesperidin) [periplasm]

643. beta-glucuronidase reaction product export Hesperetin 7-O-Sulfate, periplasmatic
   Hesperetin 7-O-Sulfate [cytosol] -> Hesperetin 7-O-Sulfate [periplasm]

644. Hesperetin 7-O-Sulfate diffusion extracellular to periplasm
   Hesperetin 7-O-Sulfate [extracellular space] <-> Hesperetin 7-O-Sulfate [periplasm]

645. beta-glucuronidase reaction product export Hesperetin, periplasmatic
   Hesperetin [cytosol] -> Hesperetin [periplasm]

646. Hesperetin diffusion extracellular to periplasm
   Hesperetin [extracellular space] <-> Hesperetin [periplasm]

647. Hypoxanthine diffusion extracellular to periplasm
   Hypoxanthine [extracellular space] <-> Hypoxanthine [periplasm]

648. Hypoxanthine transport irreversible, periplasmatic
   Hypoxanthine [periplasm] -> Hypoxanthine [cytosol]

649. proton diffusion extracellular to periplasm
   H+ [extracellular space] <-> H+ [periplasm]

650. ibuprofen acyl glucuronide diffusion extracellular to periplasm
   ibuprofen acyl glucuronide [extracellular space] <-> ibuprofen acyl glucuronide [periplasm]

651. Glucuronate transport in via proton symport ibuprofen acyl glucuronide, periplasmatic
   H+ [periplasm] + ibuprofen acyl glucuronide [periplasm] -> H+ [cytosol] + ibuprofen acyl glucuronide [cytosol]

652. beta-glucuronidase reaction product export ibuprofen-S, periplasmatic
   ibuprofen-S [cytosol] -> ibuprofen-S [periplasm]

653. ibuprofen-S diffusion extracellular to periplasm
   ibuprofen-S [extracellular space] <-> ibuprofen-S [periplasm]

654. L-Idonate diffusion extracellular to periplasm
   L-Idonate [extracellular space] <-> L-Idonate [periplasm]

655. L-idonate transport via proton symport, reversible, periplasmatic, EC 3.6.3
   H+ [periplasm] + L-Idonate [periplasm] <-> H+ [cytosol] + L-Idonate [cytosol]

656. L-isoleucine diffusion extracellular to periplasm
   L-isoleucine [extracellular space] <-> L-isoleucine [periplasm]

657. L-isoleucine transport via ABC system, periplasmatic
   ATP [cytosol] + H2O [cytosol] + L-isoleucine [periplasm] -> ADP [cytosol] + H+ [cytosol] + L-isoleucine [cytosol] + phosphate [cytosol]

658. L-isoleucine reversible transport via proton symport, periplasmatic
   H+ [periplasm] + L-isoleucine [periplasm] <-> H+ [cytosol] + L-isoleucine [cytosol]

659. Indomethacin Glucuronide diffusion extracellular to periplasm
   Indomethacin Glucuronide [extracellular space] <-> Indomethacin Glucuronide [periplasm]

660. Glucuronate transport in via proton symport Indomethacin Glucuronide, periplasmatic
   H+ [periplasm] + Indomethacin Glucuronide [periplasm] -> H+ [cytosol] + Indomethacin Glucuronide [cytosol]

661. beta-glucuronidase reaction product export Indomethacin, periplasmatic
   Indomethacin [cytosol] -> Indomethacin [periplasm]

662. Indomethacin diffusion extracellular to periplasm
   Indomethacin [extracellular space] <-> Indomethacin [periplasm]

663. indole-3-acetate diffusion extracellular to periplasm
   indole-3-acetate [extracellular space] <-> indole-3-acetate [periplasm]

664. Indole-3-acetate transport in via proton symport reversible, periplasmatic
   H+ [periplasm] + indole-3-acetate [periplasm] <-> H+ [cytosol] + indole-3-acetate [cytosol]

665. Indole diffusion extracellular to periplasm
   Indole [extracellular space] <-> Indole [periplasm]

666. Indole transport via proton symport, reversible, periplasmatic
   H+ [periplasm] + Indole [periplasm] <-> H+ [cytosol] + Indole [cytosol]

667. Inosine diffusion extracellular to periplasm
   Inosine [extracellular space] <-> Inosine [periplasm]

668. Inosine Transport in via Proton Symport, Reversible, periplasmatic
   H+ [periplasm] + Inosine [periplasm] <-> H+ [cytosol] + Inosine [cytosol]

669. Indanyl Glucuronide M1 diffusion extracellular to periplasm
   Indanyl Glucuronide M1 [extracellular space] <-> Indanyl Glucuronide M1 [periplasm]

670. Glucuronate transport in via proton symport Indanyl Glucuronide M1, periplasmatic
   H+ [periplasm] + Indanyl Glucuronide M1 [periplasm] -> H+ [cytosol] + Indanyl Glucuronide M1 [cytosol]

671. beta-glucuronidase reaction product export Indinavir, periplasmatic
   Indinavir [cytosol] -> Indinavir [periplasm]

672. Indinavir diffusion extracellular to periplasm
   Indinavir [extracellular space] <-> Indinavir [periplasm]

673. Isethionic acid diffusion extracellular to periplasm
   Isethionic acid [extracellular space] <-> Isethionic acid [periplasm]

674. isethionate transport via ABC system, periplasmatic
   ATP [cytosol] + H2O [cytosol] + Isethionic acid [periplasm] -> ADP [cytosol] + H+ [cytosol] + Isethionic acid [cytosol] + phosphate [cytosol]

675. Isoniazid diffusion extracellular to periplasm
   Isoniazid [extracellular space] <-> Isoniazid [periplasm]

676. Isoniazid permease, periplasmatic
   Isoniazid [periplasm] <-> Isoniazid [cytosol]

677. Isosorbide 5-Mononitrate 2-Beta-D-Glucuronide diffusion extracellular to periplasm
   Isosorbide 5-Mononitrate 2-Beta-D-Glucuronide [extracellular space] <-> Isosorbide 5-Mononitrate 2-Beta-D-Glucuronide [periplasm]

678. Glucuronate transport in via proton symport Isosorbide 5-Mononitrate 2-Beta-D-Glucuronide, periplasmatic
   H+ [periplasm] + Isosorbide 5-Mononitrate 2-Beta-D-Glucuronide [periplasm] -> H+ [cytosol] + Isosorbide 5-Mononitrate 2-Beta-D-Glucuronide [cytosol]

679. beta-glucuronidase reaction product export Isosorbide 5-Mononitrate, periplasmatic
   Isosorbide 5-Mononitrate [cytosol] -> Isosorbide 5-Mononitrate [periplasm]

680. Isosorbide 5-Mononitrate  diffusion extracellular to periplasm
   Isosorbide 5-Mononitrate [extracellular space] <-> Isosorbide 5-Mononitrate [periplasm]

681. Ketoprofen Glucuronide diffusion extracellular to periplasm
   Ketoprofen Glucuronide [extracellular space] <-> Ketoprofen Glucuronide [periplasm]

682. Glucuronate transport in via proton symport Ketoprofen Glucuronide, periplasmatic
   H+ [periplasm] + Ketoprofen Glucuronide [periplasm] -> H+ [cytosol] + Ketoprofen Glucuronide [cytosol]